sco_target_model_sco (kaist-sbml/gem): genome-scale metabolic model of Streptomyces coelicolor A3(2)
File sco_target_model_sco.xml in the GitHub repository kaist-sbml/gem.

The model has 1920 reactions, 1857 metabolites and 1678 genes. Metabolites by compartment: cytoplasm 1457, extracellular 400.

Subsystems (reactions, genes):
- Cell Envelope Biosynthesis: 232, 85
- Exchange: 205, 0
- Cofactor and Prosthetic Group Biosynthesis: 203, 194
- Glycerophospholipid Metabolism: 194, 18
- Transport, Membrane: 162, 330
- Alternate Carbon Metabolism: 104, 183
- Nucleotide Salvage Pathway: 101, 50
- Membrane Lipid Metabolism: 45, 55
- Inorganic Ion Transport and Metabolism: 44, 133
- Undecylprodigiosin Biosynthesis: 36, 78
- Arginine and Proline Metabolism: 35, 68
- Valine, Leucine, and Isoleucine Metabolism: 31, 80
- Tyrosine, Tryptophan, and Phenylalanine Metabolism: 28, 39
- Glycolysis/Gluconeogenesis: 21, 42
- Purine and Pyrimidine Biosynthesis: 21, 24
- Calcium-Dependent Antibiotics Biosynthesis: 19, 59
- Metabolism of xenobiotics by cytochrome P450: 19, 6
- Methionine Metabolism: 18, 19
- Threonine and Lysine Metabolism: 18, 57
- tRNA Charging: 18, 25
- Actinorhodin Biosynthesis: 17, 28
- Oxidative Phosphorylation: 16, 86
- Pentose Phosphate Pathway: 15, 29
- Unassigned: 14, 46
- Histidine Metabolism: 13, 17
- Galactose metabolism: 13, 8
- Cysteine Metabolism: 11, 19
- Murein Recycling: 11, 7
- Citric Acid Cycle: 10, 26
- Murein Biosynthesis: 10, 10
- Purine metabolism: 9, 21
- Amino sugar and nucleotide sugar metabolism: 9, 18
- Anaplerotic Reactions: 8, 9
- Folate Metabolism: 8, 32
- Glycine and Serine Metabolism: 8, 20
- Porphyrin and chlorophyll metabolism: 8, 11
- Glycolysis / Gluconeogenesis: 8, 6
- Fructose and mannose metabolism: 8, 15
- Steroid hormone biosynthesis: 8, 2
- Alanine and Aspartate Metabolism: 7, 22
- Inositol Phosphate Metabolism: 7, 10
- Pyruvate Metabolism: 7, 23
- Pyrimidine metabolism: 7, 20
- Benzoate Metabolism: 6, 8
- Glutamate Metabolism: 6, 8
- Propanoate Metabolism: 6, 32
- Sphingolipid metabolism: 6, 11
- Nitrogen Metabolism: 5, 23
- Teichoic Acid Biosynthesis: 5, 0
- Starch and sucrose metabolism: 5, 13
- Ether lipid metabolism: 5, 14
- Glycerophospholipid metabolism: 5, 10
- Glycerolipid metabolism: 5, 10
- Ectoine Biosynthesis: 4, 9
- Germicidin Biosynthesis: 4, 2
- alpha-Linolenic acid metabolism: 4, 10
- Glutathione metabolism: 4, 18
- Arginine and proline metabolism: 4, 1
- Butanoate Metabolism: 3, 9
- Inositol phosphate metabolism: 3, 4
- Cysteine and methionine metabolism: 3, 4
- Carotenoid biosynthesis: 3, 1
- Valine, leucine and isoleucine degradation: 3, 1
- Glyoxylate Metabolism: 2, 6
- Nicotinate and nicotinamide metabolism: 2, 50
- Tryptophan metabolism: 2, 11
- Zeatin biosynthesis: 2, 3
- Atrazine degradation: 2, 1
- Steroid degradation: 2, 2
- Lipopolysaccharide biosynthesis: 2, 1
- Fatty acid biosynthesis: 2, 1
- Limonene and pinene degradation: 2, 1
- Thiamine metabolism: 2, 29
- Glycine, serine and threonine metabolism: 1, 1
- Tropane, piperidine and pyridine alkaloid biosynthesis: 1, 4
- Glycosaminoglycan degradation: 1, 4
- Glycosphingolipid biosynthesis - globo series: 1, 3
- Arachidonic acid metabolism: 1, 9
- Aminobenzoate degradation: 1, 2
- Drug metabolism - other enzymes: 1, 1
- Phenylalanine metabolism: 1, 1
- Other types of O-glycan biosynthesis: 1, 1
- Geraniol degradation: 1, 1
- beta-Alanine metabolism: 1, 1
- Benzoate degradation: 1, 2
- Pentose phosphate pathway: 1, 1
- Riboflavin metabolism: 1, 2
- Streptomycin biosynthesis: 1, 2
- Ascorbate and aldarate metabolism: 1, 1
- Peptidoglycan biosynthesis: 1, 1
- Glycosphingolipid biosynthesis - ganglio series: 1, 4
- Fatty acid elongation: 1, 1
- Phosphonate and phosphinate metabolism: 1, 1
- Penicillin and cephalosporin biosynthesis: 1, 4
- Methane metabolism: 1, 3
- One carbon pool by folate: 1, 1
- Drug metabolism - cytochrome P450: 1, 6
- Linoleic acid metabolism: 1, 9

Biomass reaction S. coelicolor biomass objective function - with 75.7 GAM estimate: 0.001282 bis-molybdopterin guanine dinucleotide + 8e-05 phosphatidylinositol (dihexadec-9enoyl, n-C16:1) + 0.000674 Cu2+ + 0.008253 magnesium + 0.001116 cardiolipin (tetrahexadecanoyl, n-C16:0) + 0.18569 potassium + 0.10035 GTP + 0.002184 phosphatidylethanolamine (diisopentadecanoyl, iso-C15:0) + 0.000735 1,2-diante-isopentadecanoyl-sn-glycerol 3-phosphate + 0.000676 1,2-diante-isoheptadecanoyl-sn-glycerol 3-phosphate + 0.003472 phosphatidylethanolamine (diante-isoheptadecanoyl, ante-iso-C17:0) + 0.000796 Triacylglycerol (triisotetradecanoyl, iso-C14:0) + 0.004433 phosphatidylethanolamine (diisohexadecanoyl, iso-C16:0) + 0.000149 1,2-diisotetradecanoyl-sn-glycerol 3-phosphate + 0.26691 L-Threonine + 0.016297 dGTP + 0.005849 [4Fe-4S] iron-sulfur cluster + 4.2e-05 1,2-dipentadecanoyl-sn-glycerol 3-phosphate + 0.1418 L-Glutamine + 0.011698 [2Fe-2S] iron-sulfur cluster + 0.000658 Mn2+ + 0.000287 cardiolipin (tetrahexadec-9-enoyl, n-C16:1) + 0.000349 phosphatidylethanolamine (ditetradecanoyl, n-C14:0) + 0.18343 L-Asparagine + 0.000364 Triacylglycerol (tritetradecanoyl, n-C14:0) + 0.030136 two disacharide linked murein units, tetrapeptide corsslinked tetrapeptide (A2pm->D-ala) (middle of chain) + 0.001616 phosphatidylethanolamine (diisoheptadecanoyl, iso-C17:0) + 0.02984 two linked disacharide tetrapeptide murein units (uncrosslinked, middle of chain) + 0.016297 dATP + 0.003997 phosphatidylethanolamine (dihexadecanoyl, n-C16:0) + 0.003306 Protoheme + 0.000169 phosphatidylinositol (diisopentadecanoyl, iso-C15:0) + 0.000425 1,2-diisopentadecanoyl-sn-glycerol 3-phosphate + 0.00266 Coenzyme A + 0.003778 phosphatidylethanolamine (diante-isopentadecanoyl, ante-iso-C15:0) + 0.042326 dCTP + 0.03275 L-Tryptophan + 0.022527 Putrescine + 0.000218 phosphatidylethanolamine (dipentadecanoyl, n-C15:0) + 0.083227 UDP-N-acetyl-D-glucosamine + 0.000125 phosphatidylinositol (diisoheptadecanoyl, iso-C17:0) + 0.000863 1,2-diisohexadecanoyl-sn-glycerol 3-phosphate + 0.17554 UTP + 0.60978 L-Alanine + 0.22152 L-Valine + 0.00416 Triacylglycerol (trihexadecanoyl, n-C16:0) + 0.13521 L-Phenylalanine + 0.21339 L-Serine + 0.10195 L-Arginine + 0.25085 L-Glutamate + 0.000293 phosphatidylinositol (diante-isopentadecanoyl, ante-iso-C15:0) + 0.004431 5-Methyltetrahydrofolate + 0.008349 Biotin + 0.000314 1,2-diisoheptadecanoyl-sn-glycerol 3-phosphate + 0.002427 Heme O + 0.087643 Trehalose + 0.003614 Triacylglycerol (triante-isoheptadecanoyl, ante-iso-C17:0) + 0.06539 L-Tyrosine + 0.001026 phosphatidylethanolamine (dihexadec-9enoyl, n-C16:1) + 0.55317 Glycine + 0.002236 Siroheme + 0.002387 Heme A + 0.001055 cardiolipin (ante-isotetrapentadecanoyl, ante-iso-C15:0) + 0.004952 Calcium + 0.154187 Glycogen + 0.001286 Adenosylcobalamin + 0.24831 L-Isoleucine + 0.000269 phosphatidylinositol (diante-isoheptadecanoyl, ante-iso-C17:0) + 0.000307 nickel + 0.000764 phosphatidylethanolamine (diisotetradecanoyl, iso-C14:0) + 0.002198 Undecaprenyl diphosphate + 75.8105 ATP + 0.001068 Triacylglycerol (trihexadec-9-enoyl, n-C16:1) + 0.004126 Sulfate + 0.019494 1,5-Diaminopentane + 5.9e-05 phosphatidylinositol (diisotetradecanoyl, iso-C14:0) + 0.009842 Spermine + 0.000324 Zinc + 0.08069 L-Cysteine + 0.010787 lipoate (protein bound) + 0.005085 S-Adenosyl-L-methionine + 0.00446 5,10-Methylenetetrahydrofolate + 0.003536 glycerol teichoic acid (n=25), unlinked, glucose substituted + 0.003933 Triacylglycerol (triante-isopentadecanoyl, ante-iso-C15:0) + 6.8e-05 1,2-ditetradecanoyl-sn-glycerol 3-phosphate + 2.7e-05 phosphatidylinositol (ditetradecanoyl, n-C14:0) + 0.13981 L-Leucine + 0.000213 cardiolipin (isotetratetradecanoyl, iso-C14:0) + 0.012379 Ammonium + 0.003536 glycerol teichoic acid (n=25), unlinked, unsubstituted + 0.13226 CTP + 0.37332 L-Proline + 0.00097 cardiolipin (ante-isotetraheptadecanoyl, ante-iso-C17:0) + 0.003062 Nicotinamide adenine dinucleotide - reduced + 0.004581 5,6,7,8-Tetrahydrofolate + 0.004309 10-Formyltetrahydrofolate + 0.003066 Nicotinamide adenine dinucleotide + 9.8e-05 cardiolipin (tetratetradecanoyl, n-C14:0) + 0.004952 Chloride + 0.12059 L-Methionine + 0.00061 cardiolipin (isotetrapentadecanoyl, iso-C15:0) + 0.000344 phosphatidylinositol (diisohexadecanoyl, iso-C16:0) + 2.4e-05 Co2+ + 0.166453 UDPgalactose + 0.006388 Fe2+ + 0.00274 Nicotinamide adenine dinucleotide phosphate - reduced + 1.7e-05 phosphatidylinositol (dipentadecanoyl, n-C15:0) + 0.008287 Pyridoxal 5'-phosphate + 0.0708 L-Lysine + 0.042326 dTTP + 0.013699 Spermidine + 7e-06 Molybdate + 0.002273 Triacylglycerol (triisopentadecanoyl, iso-C15:0) + 0.007428 Fe3+ + 0.004185 mycothiol (reduced) + 71.6244 H2O + 0.001238 cardiolipin (isotetrahexadecanoyl, iso-C16:0) + 0.000778 1,2-dihexadecanoyl-sn-glycerol 3-phosphate + 0.002592 Flavin adenine dinucleotide oxidized + 0.00235 molybdopterin guanine dinucleotide + 0.003536 glycerol teichoic acid (n=25), unlinked, D-ala substituted + 0.000227 Triacylglycerol (tripentadecanoyl, n-C15:0) + 0.18599 L-Aspartate + 0.004614 Triacylglycerol (triisohexadecanoyl, iso-C16:0) + 0.002744 Nicotinamide adenine dinucleotide phosphate + 0.00031 phosphatidylinositol (dihexadecanoyl, n-C16:0) + 6.1e-05 cardiolipin (tetrapentadecanoyl, n-C15:0) + 0.00258 Menaquinol 9 + 0.0002 1,2-dihexadec-9-enoyl-sn-glycerol 3-phosphate + 0.005397 Riboflavin + 0.07991 L-Histidine + 0.000451 cardiolipin (isotetraheptadecanoyl, iso-C17:0) + 0.00481 Thiamine diphosphate + 0.001682 Triacylglycerol (triisoheptadecanoyl, iso-C17:0) => 0.24968 UDP + 75.7 ADP + 75.7 Phosphate + 76.5855 H+ + 0.635847 Diphosphate